Glycolysis / Gluconeogenesis in Rhodanobacter denitrificans
Subsystem of KBase model GCF_000230695.2, a genome-scale metabolic model of Rhodanobacter denitrificans. It holds 19 reactions and 23 genes.
The model file names no subsystems; reactions are grouped by the subsystem or pathway that their identifiers have in BiGG, VMH, KEGG or MetaCyc, so a group may be only a fragment of its pathway.

reaction | equation | compartment | EC | gene rule | PMID
ATP:pyruvate 2-O-phosphotransferase | ATP + Pyruvate ⇌ ADP + Phosphoenolpyruvate + H+ | cytosol | 2.7.1.40 | R2APBS1_RS02665 | -
2-phospho-D-glycerate hydro-lyase (phosphoenolpyruvate-forming) | 2-Phospho-D-glycerate ⇌ H2O + Phosphoenolpyruvate | cytosol | 4.2.1.11 | R2APBS1_RS11185 | -
D-Glyceraldehyde-3-phosphate:NAD+ oxidoreductase(phosphorylating) | NAD + Phosphate + Glyceraldehyde3-phosphate ⇌ NADH + H+ + 1,3-Bisphospho-D-glycerate | cytosol | 1.2.1.12, 1.2.1.59 | R2APBS1_RS02655 | -
ATP:3-phospho-D-glycerate 1-phosphotransferase | ATP + 3-Phosphoglycerate ⇌ ADP + 1,3-Bisphospho-D-glycerate | cytosol | 2.7.2.3 | R2APBS1_RS02705 | -
3-Phospho-D-glyceroyl phosphate phosphohydrolase | H2O + 1,3-Bisphospho-D-glycerate → Phosphate + H+ + 3-Phosphoglycerate | cytosol | 3.6.1.7 | R2APBS1_RS04610 | -
2-Phospho-D-glycerate 2,3-phosphomutase | 2-Phospho-D-glycerate ⇌ 3-Phosphoglycerate | cytosol | 5.4.2.1, 5.4.2.11, 5.4.2.12 | R2APBS1_RS18235 | -
GTP:oxaloacetate carboxy-lyase (adding GTP;phosphoenolpyruvate-forming) | Oxaloacetate + GTP → CO2 + GDP + Phosphoenolpyruvate | cytosol | 4.1.1.32 | R2APBS1_RS02960 | -
D-glyceraldehyde-3-phosphate aldose-ketose-isomerase | Glyceraldehyde3-phosphate ⇌ Glycerone-phosphate | cytosol | 5.3.1.1 | R2APBS1_RS10405 | -
Ethanol:NAD+ oxidoreductase | NAD + Ethanol ⇌ NADH + H+ + Acetaldehyde | cytosol | 1.1.1.1, 1.1.1.71 | R2APBS1_RS07325 and R2APBS1_RS03815 and R2APBS1_RS03765 and R2APBS1_RS06990 | -
Acetaldehyde:NAD+ oxidoreductase | H2O + NAD + Acetaldehyde → NADH + Acetate + 2 H+ | cytosol | 1.2.1.3, 1.2.1.5 | R2APBS1_RS01295 and R2APBS1_RS00470 | -
Acetate:CoA ligase (AMP-forming) | ATP + CoA + Acetate ⇌ PPi + AMP + Acetyl-CoA + H+ | cytosol | 6.2.1.1 | R2APBS1_RS00070 | -
acetyl-CoA:enzyme N6-(dihydrolipoyl)lysine S-acetyltransferase | Acetyl-CoA + Dihydrolipoamide ⇌ CoA + S-Acetyldihydrolipoamide | cytosol | 2.3.1.12 | R2APBS1_RS16780 | -
2-(alpha-Hydroxyethyl)thiamine diphosphate:lipoamide | Lipoamide + 2-Hydroxyethyl-ThPP ⇌ TPP + S-Acetyldihydrolipoamide | cytosol | 1.2.4.1 | R2APBS1_RS16915 | -
pyruvate:thiamin diphosphate acetaldehydetransferase (decarboxylating) | Pyruvate + TPP + H+ → CO2 + 2-Hydroxyethyl-ThPP | cytosol | 1.2.4.1, 2.2.1.6, 4.1.1.1 | (R2APBS1_RS17770 and R2APBS1_RS17765) or R2APBS1_RS16915 | -
alpha-D-Glucose 1-phosphate 1,6-phosphomutase | Glucose-1-phosphate ⇌ D-glucose-6-phosphate | cytosol | 5.4.2.2, 5.4.2.5 | R2APBS1_RS18975 | -
alpha-D-Glucose 6-phosphate ketol-isomerase | D-glucose-6-phosphate ⇌ beta-D-Glucose 6-phosphate | cytosol | 5.1.3.15, 5.3.1.9 | R2APBS1_RS18970 | -
beta-D-Glucose 6-phosphate ketol-isomerase | beta-D-Glucose 6-phosphate ⇌ D-fructose-6-phosphate | cytosol | 5.3.1.9 | R2APBS1_RS18970 | -
ATP:beta-D-glucose 6-phosphotransferase | ATP + beta-D-Glucose ⇌ ADP + H+ + beta-D-Glucose 6-phosphate | cytosol | 2.7.1.1, 2.7.1.2 | R2APBS1_RS17200 | -
D-glucose 1-epimerase | D-Glucose ⇌ beta-D-Glucose | cytosol | 5.1.3.3 | R2APBS1_RS17870 | -